1348662.3 (emmamglass/PATHGENN): Reactions with no subsystem
Organism: Corynebacterium argentoratense DSM 44202
91 reactions and 75 genes.
Gene identifiers with a prefix, such as micg:GJV80_20440, appear to be sequence matches in KEGG and can belong to other species.

1. N-Acetylmuramoyl-Ala amidohydrolase, EC 3.5.1.28
   N-Acetylmuramoyl-Ala + H2O <=> N-Acetyl-D-muramoate + L-Alanine  (cytosol)
   Genes: micg:GJV80_20440 or ain:Acin_1215 or rcp:RCAP_rcc02751 or caz:CARG_09665

2. Protein biosynthesis
   0.5 L-Alanine + 0.25 L-Arginine + 0.5 L-Asparagine + 0.5 L-Aspartate + 0.05 L-Cysteine + 0.25 L-Glutamine + 0.5 L-Glutamate + 0.5 Glycine + 0.05 L-Histidine + 0.5 L-Isoleucine + 0.5 L-Leucine + 0.5 L-Lysine + 0.25 L-Methionine + 0.5 L-Phenylalanine + 0.25 L-Proline + 0.5 L-Serine + 0.5 L-Threonine + 0.05 L-Tryptophan + 0.25 L-Tyrosine + 0.5 L-Valine + H2O + 20 ATP => Protein biosynthesis + 20 ADP + 20 Phosphate  (cytosol)

3. Biomass Reaction
   0.4 Protein biosynthesis + 0.15 RNA transcription + 0.05 DNA replication + 0.05 Lipid + 0.2 Cell Wall polymer + 0.2 Cofactor Pool + 20 H2O + 20 ATP => Biomass + 20 ADP + 20 Phosphate  (cytosol)

4. Acyl-CoA:methylmalonyl-CoA C-acyltransferase (decarboxylating, oxoacyl- and enoyl-reducing), EC 2.3.1.111
   L-methylmalonyl-CoA + Acyl-CoA + NADPH + 4 H+ <=> Multi-methyl-branched acyl-CoA + H2O + NADP + CoA + CO2  (cytosol)
   Genes: mfj:MFLOJ_16850

5. Pled, EC 2.7.7.65
   2 GTP <=> cdiGMP + 2 PPi + 2 H+  (cytosol)
   Genes: cfus:CYFUS_007056 or wma:WM2015_2827 or ros:CTJ15_09545 or cap:CLDAP_13880

6. O3-Acetyl-L-serine acetate-lyase (adding hydrogen sulfide), EC 2.5.1.47, 2.5.1.49
   H2S2O3 + O-Acetyl-L-serine + trdrd <=> Acetate + Sulfite + trdox + H+ + L-Cysteine  (cytosol)
   Genes: caz:CARG_08310 or caz:CARG_07860

7. Citrate Oxaloacetate-Lyase (Forming Acetate From The Pro-S Carboxymethyl Group Of Citrate), EC 4.1.3.6
   Citrate <=> Acetate + Oxaloacetate  (cytosol)
   Genes: caz:CARG_02780

8. O-Succinylhomoserine (Thiol)-Lyase, EC 2.5.1.48
   L-Cysteine + O-Succinyl-L-homoserine => Cystathionine + Succinate + H+  (cytosol)
   Genes: caz:CARG_07655

9. thiazole phosphate synthesis (ribose 5-phosphate), yeast-specifc
   Glycine + H+ + L-Cysteine + ribose-5-phosphate + O-Acetyl-L-homoserine => 3 H2O + CO2 + NH3 + Pyruvate + Acetate + GABA + 4-Methyl-5--2-phosphoethyl-thiazole  (cytosol)

10. (S)-2-Acetolactate pyruvate-lyase (carboxylating), EC 2.2.1.6
   2-Hydroxyethyl-ThPP + Pyruvate <=> TPP + (2S)-2-hydroxy-2-methyl-3-oxobutanoate  (cytosol)
   Genes: caz:CARG_04025 or caz:CARG_04030

11. (S)-2-Aceto-2-hydroxybutanoate pyruvate-lyase (carboxylating), EC 2.2.1.6
   2-Oxobutyrate + 2-Hydroxyethyl-ThPP <=> TPP + 2-Aceto-2-hydroxybutanoate  (cytosol)
   Genes: caz:CARG_04025 or caz:CARG_04030

12. 2-Acetolactate pyruvate-lyase (carboxylating), EC 2.2.1.6
   Pyruvate + 2-Hydroxyethyl-ThPP <=> TPP + ALCTT  (cytosol)
   Genes: caz:CARG_04025 or caz:CARG_04030

13. PYRUVATEDECARB-RXN, EC 1.2.4.1
   Pyruvate + H+ + Lipoamide => CO2 + S-Acetyldihydrolipoamide  (cytosol)
   Genes: caz:CARG_07035

14. ATP:adenylylsulfate 3'-phosphotransferase, EC 2.7.1.25
   Adenylylselenate + ATP <=> 3'-Phosphoadenylylselenate + ADP + H+  (cytosol)
   Genes: rpc:RPC_4017 or brk:CWS35_01960 or xau:Xaut_1400 or bbt:BBta_6984 or boi:BLM15_06860

15. ATP:N-acetyl-D-glucosamine 1-phosphotransferase, EC 2.7.1.162
   ATP + N-Acetyl-beta-D-glucosamine <=> 2-acetamido-2-deoxy-1-O-phosphonato-alpha-D-glucopyranose + ADP + H+  (cytosol)
   Genes: mbas:ALGA_0544

16. Protein N6 Octanoyl Lysine Sulfur Sulfurtransferase
   2 S + Protein N6-(octanoyl)lysine + S-Adenosyl-L-methionine <=> L-Methionine + 5'-Deoxyadenosine + Protein N6-(lipoyl)lysine + H+  (cytosol)
   Genes: caz:CARG_06885

17. Plastoquinol:oxidized-plastocyanin oxidoreductase, EC 1.10.9.1
   Plastoquinol-9 + 2 Oxidized plastocyanin <=> Plastoquinone A + 2 Reduced plastocyanin + 2 H+  (cytosol)
   Genes: bcv:Bcav_0242 or bfa:Bfae_09350

18. Plastoquinol:oxidized-plastocyanin oxidoreductase, EC 1.10.9.1
   Plastoquinol-1 + 2 Oxidized plastocyanin <=> Plastoquinone-1 + 2 H+ + 2 Reduced plastocyanin  (cytosol)
   Genes: bcv:Bcav_0242 or bfa:Bfae_09350

19. 4-(phosphonooxy)threonine:NAD oxidoreductase, EC 1.1.1.262
   NAD + 4-(Phosphonooxy)-threonine => NADH + CO2 + 3-Amino-2-oxopropyl phosphate  (cytosol)
   Genes: rhj:HZY79_12550

20. Se-Adenosylselenohomocysteine hydrolase, EC 3.3.1.1
   Se-Adenosylselenohomocysteine + H2O <=> Selenohomocysteine + Adenosine  (cytosol)
   Genes: caz:CARG_01810

21. tRNA-guanine:queuine tRNA-ribosyltransferase, EC 2.4.2.29
   Base Q + tRNA guanine <=> tRNA queuine + Guanine  (cytosol)
   Genes: caz:CARG_00425

22. dTDPglucose 4-epimerase, EC 5.1.3.2
   dTDPglucose <=> dTDP-galactose  (cytosol)
   Genes: caz:CARG_05615 or caz:CARG_00770 or apre:CNX65_00800

23. Histidinol dehydrogenase, EC 1.1.1.23
   H2O + 2 NAD + L-Histidinol <=> 2 NADH + 3 H+ + L-Histidine  (cytosol)
   Genes: caz:CARG_06270

24. Alpha-Amylase, Amy3, Putative / 1,4-Alpha-D-Glucan Glucanohydrolase, Putative, EC 3.2.1.1
   Starch <=> Dextrin  (cytosol)
   Genes: caz:CARG_07220

25. Geranylgeranyl Reductase
   Geranylgeranyl diphosphate + NADPH + 5 H+ <=> NADP + Phytyl diphosphate  (cytosol)
   Genes: hha:Hhal_1602

26. Malate Oxidase, EC 1.1.3.3
   O2 + L-Malate => H2O2 + Oxaloacetate  (cytosol)
   Genes: caz:CARG_05940

27. [enzyme]-S-sulfanylcysteine:tRNA-uridine sulfurtransferase(ATP-hydrolysing), EC 2.8.1.4
   tRNA uridine + C15812 + ATP <=> tRNA containing s2U + C15811 + PPi + AMP  (cytosol)
   Genes: caz:CARG_03900

28. (FeFe)-hydrogenase, EC 1.12.7.2, 1.12.99.-
   2 H+ + 2 Reducedferredoxin <=> 2 Oxidizedferredoxin + H2  (cytosol)
   Genes: nth:Nther_0884

29. Zeta Carotene Hydrogen Donor Oxygen Oxidoreductase
   Neurosporene + H2 => zeta-Carotene  (cytosol)
   Genes: aau:AAur_0318

30. Dihydrolipoamide Dehydrogenase, EC 1.8.1.4
   Dihydrolipoamide + NAD <=> Lipoamide + NADH + H+  (cytosol)
   Genes: caz:CARG_00790 or aft:BBF96_05545 or ehr:EHR_12850 or dru:Desru_3401

31. Cytochrome C Oxidase, EC 1.7.2.1, 1.9.3.1
   O2 + 4 H+ + 4 Cytochrome c2+ <=> 2 H2O + 4 Cytochrome c3+  (cytosol)
   Genes: cqf:GBG65_17490 or caz:CARG_08180 or caz:CARG_06815 or caz:CARG_06805

32. Glucose 6-Phosphate Dehydrogenase (G6P-A), EC 1.1.1.49
   NADP + 6-O-phosphonato-alpha-D-glucopyranose <=> NADPH + H+ + 6-phospho-D-glucono-1-5-lactone  (cytosol)
   Genes: caz:CARG_05090

33. 3'(2'),5'-BISPHOSPHATE-NUCLEOTIDASE-RXN, EC 3.1.3.7
   H2O + Adenosine 3-5-bisphosphate => Phosphate + AMP  (cytosol)
   Genes: kst:KSMBR1_2007 or caz:CARG_02725 or dal:Dalk_2742

34. Monocarboxylic acid amide amidohydrolase, EC 3.5.1.4
   Monocarboxylic acid amide + H2O <=> NH3 + Carboxylic acid  (cytosol)
   Genes: mvq:MYVA_1393 or lagg:B0E33_10030 or cfk:CFRA_11070

35. 2-dehydro-L-idonate:NADP+ 5-oxidoreductase, EC 1.1.1.274
   2-Dehydro-D-galactonate + NADP <=> 2,5-diketo-D-gluconate + NADPH + H+  (cytosol)
   Genes: caz:CARG_02375 or caz:CARG_07330

36. glutathione-disulfide reductase, EC 1.8.1.7
   NADH + H+ + Oxidized glutathione <=> NAD + 2 GSH  (cytosol)
   Genes: llm:llmg_2331

37. 2-Methyl-3-oxopropanoate:NAD+ oxidoreductase (CoA-propanoylating), EC 1.2.1.27
   3-Oxo-2-methylpropanoate + NAD + CoA <=> NADH + CO2 + Propionyl-CoA  (cytosol)
   Genes: caz:CARG_00220

38. Udp Glucose Nad 6 Oxidoreductase
   H2O + NAD + UDP-glucose => UDPglucuronate + NADH + 4 H+  (cytosol)
   Genes: caz:CARG_09035

39. Purine-Nucleoside:Phosphate Ribosyltransferase, EC 2.4.2.1
   Purine + Ribose 1-phosphate => Nebularine + Phosphate  (cytosol)
   Genes: caz:CARG_07780

40. NADH:(quinone-acceptor) oxidoreductase, EC 1.6.5.2
   Vitamin K + NADH + H+ <=> Reduced Vitamin K + NAD  (cytosol)
   Genes: chz:CHSO_2553

41. GDP-mannose:GlcA-beta-(1->2)-D-Man-alpha-(1->3)-D-Glc-beta-(1->4)-D-Glc-alpha-1-diphospho-ditrans,octacis-undecaprenol 4-beta-mannosyltransferase, EC 2.4.1.251
   D-GlcA-beta-(1->2)-D-Man-alpha-(1->3)-D-Glc-beta-(1->4)-D-Glc-alpha-1-diphospho-ditrans,octacis-undecaprenol + GDP-mannose <=> D-Man-beta-(1,4)- GlcA-beta-(1,2)-D-Man-alpha-(1,3)-D-Glc-beta-(1,4)-Glc-alpha-1-diphosphoundecaprenol + GDP  (cytosol)
   Genes: mik:FOE78_04005

42. rxn03282, EC 1.1.1.1
   5beta-Cholestane-3alpha,7alpha,26-triol + NAD <=> 3alpha,7alpha-Dihydroxy-5beta-cholestan-26-al + NADH + H+  (cytosol)
   Genes: lys:LBYS11_11750

43. R05617_c
   14 Farnesylfarnesylgeraniol + 37 1-4-Dihydroxy-2-naphthoate <=> 27 CO2 + 14 PPi + 135 H+ + 47 2dmmq7  (cytosol)
   Genes: caz:CARG_01005

44. Dolichyl-phosphate-D-mannose:protein O-D-mannosyltransferase, EC 2.4.1.109
   Protein serine + Dolichyl phosphate D-mannose <=> O-D-Mannosylprotein + H+ + Dolichyl phosphate  (cytosol)
   Genes: caz:CARG_02890

45. Methanol Hydrogen Peroxide Oxidoreductase, EC 1.11.1.21, 1.11.1.6, 1.11.1.7
   Methanol + H2O2 => Formaldehyde + 2 H2O  (cytosol)
   Genes: caz:CARG_00535

46. Atp:L-Selenomethione S-Adenosyltransferase, EC 2.5.1.6
   H2O + ATP + Selenomethionine <=> Se-Adenosylselenomethionine + Phosphate + PPi + H+  (cytosol)
   Genes: caz:CARG_05185

47. (5-L-Glutamyl)-Peptide:Se-Methylselenocysteine 5-Glutamyltransferase, EC 2.3.2.2
   Se-Methylselenocysteine + (5-L-Glutamyl)-peptide <=> 5-L-Glutamyl-Se-methylselenocysteine + Peptide  (cytosol)
   Genes: caz:CARG_01210

48. gamma-glutamyltranspeptidase family protein, EC 2.3.2.2
   Leukotriene C4 + H2O <=> LTD4 + 2-Aminoglutaric acid  (cytosol)
   Genes: caz:CARG_01210

49. Gamma Glutamyl Beta Aminopropiononitrile Amidohydrolase
   2-Aminoglutaric acid + H+ + L-3-Cyanoalanine => gamma-Glutamyl-3-aminopropiononitrile + H2O + CO2  (cytosol)
   Genes: caz:CARG_01210

50. UDP-N-acetyl-D-glucosamine:protein-O-beta-N-acetyl-D-glucosaminyl transferase, EC 2.4.1.255
   [Protein]-L-serine + UDP-N-acetylglucosamine <=> [Protein]-3-O-(N-acetyl-D-glucosaminyl)-L-serine + UDP  (cytosol)
   Genes: bhz:ACR54_02708

51. Aconitate Hydratase, Glyoxysome, EC 4.2.1.3
   Citrate <=> Isocitrate  (cytosol)
   Genes: caz:CARG_04970

52. 4-Carboxy-4-hydroxy-2-oxoadipate hydro-lyase, EC 4.2.1.80
   4-Carboxy-4-hydroxy-2-oxoadipate <=> 4-Carboxy-2-oxo-3-hexenedioate + H2O  (cytosol)
   Genes: caz:CARG_03195

53. CTP:tRNA cytidylyltransferase, EC 2.7.7.72
   tRNA with a 3' cytidine + CTP <=> tRNA with a 3' CC + PPi + H+  (cytosol)
   Genes: fva:FV113G1_20550 or fps:FP1644

54. ATP:tRNA adenylyltransferase, EC 2.7.7.72
   tRNA with a 3' CC + ATP <=> tRNA with a 3' CCA end + PPi + H+  (cytosol)
   Genes: fva:FV113G1_20550 or fps:FP1644

55. Os03g0599800 protein, EC 5.4.99.30
   UDP-L-arabinofuranose <=> UDP-L-arabinose  (cytosol)
   Genes: caz:CARG_09265

56. Peptidoglycan synthesis
   Undecaprenyl-diphospho-N-acetylmuramoyl-(N-acetylglucosamine)-L-alanyl-gamma-D-glutamyl-L-lysyl-D-alanyl-D-alanine + Undecaprenyl-diphospho-N-acetylmuramoyl--N-acetylglucosamine-L-ala-D-glu-meso-2-6-diaminopimeloyl-D-ala-D-ala + 4 ATP + H2O => generic peptidoglycan (mass) + Bactoprenyl diphosphate + 0.5 D-Alanine + 4 ADP + 4 Phosphate  (cytosol)

57. Gram positive cell wall biosynthesis
   0.05 Teichoic acid + 1.5 generic peptidoglycan (mass) => Cell Wall polymer  (cytosol)

58. 4-amino-2-methyl-5-phosphomethylpyrimidine synthetase
   H2O + AIR => 2 Formate + 4 H+ + 4-Amino-5-phosphomethyl-2-methylpyrimidine  (cytosol)

59. L-Arginine,NADPH:oxygen oxidoreductase (nitric-oxide-forming), EC 1.14.13.39
   NADPH + 3 O2 + 2 L-Arginine => 2 NO + 2 H2O + NADP + H+ + 2 Citrulline  (cytosol)

60. Nitric Oxide,Nad(P)H:Oxygen Oxidoreductase, EC 1.14.12.17
   2 O2 + 2 NO + NADH-P-OR-NOP => 2 Nitrate + H+ + NAD(P)+  (cytosol)

61. fatty-acyl-ACP synthase (n-C16:0ACP), mitochondrial
   2 NADPH + H+ + Myristoyl-ACP + Malonyl-acyl-carrierprotein- => H2O + 2 NADP + CO2 + ACP + Palmitoyl-ACP  (cytosol)

62. 1-hexadecanoyl-sn-glycerol 3-phosphate O-acyltransferase (n-C16:0), EC 2.3.1.51
   1-hexadecanoyl-sn-glycerol 3-phosphate + Palmitoyl-ACP + H+ => 1,2-dihexadecanoyl-sn-glycerol 3-phosphate + ACP  (cytosol)

63. CDP-diacylglycerol synthetase (n-C16:0), EC 2.7.7.41
   CTP + 1,2-dihexadecanoyl-sn-glycerol 3-phosphate => CDP-1,2-dihexadecanoylglycerol + PPi + H+  (cytosol)

64. Phosphatidylglycerol synthase (n-C16:0), EC 2.7.8.5
   Glycerol-3-phosphate + CDP-1,2-dihexadecanoylglycerol => CMP + Phosphatidylglycerophosphate dihexadecanoyl  (cytosol)

65. Lipid composition
   0.005 Phosphatidylglycerophosphate ditetradecanoyl + 0.005 Phosphatidylglycerophosphate dihexadecanoyl + 0.005 Phosphatidylglycerol dioctadecanoyl + 0.005 Diglucosyl-1,2 dimyristoylglycerol + 0.005 Monoglucosyl-1,2 dimyristoylglycerol + 0.005 Diglucosyl-1,2 dipalmitoylglycerol + 0.005 Monoglucosyl-1,2 dipalmitoylglycerol => Lipid  (cytosol)

66. Phosphatidate phosphatase (n-C16:0), EC 3.1.3.4
   H2O + 1,2-dihexadecanoyl-sn-glycerol 3-phosphate => Phosphate + H+ + 1,2-Diacyl-sn-glycerol dihexadecanoyl  (cytosol)

67. palmitoyl-UDP-glucosyltransferase (monoglucosyl)
   1,2-Diacyl-sn-glycerol dihexadecanoyl + UDP-glucose => UDP + Monoglucosyl-1,2 dipalmitoylglycerol  (cytosol)

68. palmitoyl-UDP-glucosyltransferase (diglucosyl)
   Monoglucosyl-1,2 dipalmitoylglycerol + UDP-glucose => Diglucosyl-1,2 dipalmitoylglycerol + UDP  (cytosol)

69. glycerol-3-phosphate acyltransferase (C16:0), EC 2.3.1.15
   2 H+ + Glycerol-3-phosphate + Palmitoyl-ACP => ACP + 1-hexadecanoyl-sn-glycerol 3-phosphate  (cytosol)

70. RNA transcription
   0.5 CTP + 0.5 UTP + 2 ATP + 0.5 GTP + H2O => RNA transcription + 2 ADP + 2 Phosphate + PPi  (cytosol)

71. ubiquinol:O2 oxidoreductase, EC 1.10.3.10, 1.10.3.11
   O2 + 2 QH2 => 2 H2O + 2 Q  (cytosol)

72. glycerol-3-phosphate acyltransferase (C14:0), EC 2.3.1.15
   Glycerol-3-phosphate + Myristoyl-ACP => ACP + 1-tetradecanoyl-sn-glycerol 3-phosphate  (cytosol)

73. 1-tetradecanoyl-sn-glycerol 3-phosphate O-acyltransferase (n-C14:0), EC 2.3.1.51
   1-tetradecanoyl-sn-glycerol 3-phosphate + H+ + Myristoyl-ACP => 1,2-ditetradecanoyl-sn-glycerol 3-phosphate + ACP  (cytosol)

74. Phosphatidate phosphatase (n-C14:0), EC 3.1.3.4
   H2O + 1,2-ditetradecanoyl-sn-glycerol 3-phosphate => Phosphate + H+ + 1,2-Diacyl-sn-glycerol ditetradecanoyl  (cytosol)

75. myristoyl-UDP-glucosyltransferase (monoglucosyl)
   1,2-Diacyl-sn-glycerol ditetradecanoyl + UDP-glucose => UDP + Monoglucosyl-1,2 dimyristoylglycerol  (cytosol)

76. myristoyl-UDP-glucosyltransferase (diglucosyl)
   UDP-glucose + Monoglucosyl-1,2 dimyristoylglycerol => UDP + Diglucosyl-1,2 dimyristoylglycerol  (cytosol)

77. CDP-diacylglycerol synthetase (n-C14:0), EC 2.7.7.41
   CTP + 1,2-ditetradecanoyl-sn-glycerol 3-phosphate => PPi + H+ + CDP-1,2-ditetradecanoylglycerol  (cytosol)

78. Phosphatidylglycerol synthase (n-C14:0), EC 2.7.8.5
   CDP-1,2-ditetradecanoylglycerol + Glycerol-3-phosphate => CMP + Phosphatidylglycerophosphate ditetradecanoyl  (cytosol)

79. Fatty Acid Biosynthesis (N-C18:0)
   16 NADPH + 15 H+ + Acetoacetyl-ACP + 7 Malonyl-acyl-carrierprotein- => 8 H2O + 16 NADP + 7 CO2 + 7 ACP + Octadecanoyl-ACP  (cytosol)

80. 1-octadecanoyl-sn-glycerol 3-phosphate O-acyltransferase (n-C18:0), EC 2.3.1.51
   1-octadecanoyl-sn-glycerol 3-phosphate + Octadecanoyl-ACP + 2 H+ => 1,2-dioctadecanoyl-sn-glycerol 3-phosphate + ACP  (cytosol)

81. CDP-diacylglycerol synthetase (n-C18:0), EC 2.7.7.41
   CTP + 1,2-dioctadecanoyl-sn-glycerol 3-phosphate => PPi + H+ + CDP-1,2-dioctadecanoylglycerol  (cytosol)

82. Phosphatidylglycerol synthase (n-C18:0), EC 2.7.8.5
   CDP-1,2-dioctadecanoylglycerol + Glycerol-3-phosphate => Phosphatidylglycerophosphate dioctadecanoyl + CMP  (cytosol)

83. phosphatidylglycerol phosphate phosphatase (n-C18:0), EC 3.1.3.27
   H2O + Phosphatidylglycerophosphate dioctadecanoyl => Phosphate + H+ + Phosphatidylglycerol dioctadecanoyl  (cytosol)

84. glycerol-3-phosphate acyltransferase (C18:0), EC 2.3.1.15
   H+ + Glycerol-3-phosphate + Octadecanoyl-ACP => ACP + 1-octadecanoyl-sn-glycerol 3-phosphate  (cytosol)

85. 3,4-dihydroxy-L-phenylalanine ammonia-lyase (3,4-dihydroxyphenylpropanoate-forming), EC 4.3.1.22
   2 NADH + L-Dopa => 2 NAD + NH3 + 2,3-Dihydroxyphenylpropanoate  (cytosol)

86. Teichoic acid biosynthesis
   N-Acetyl-beta-D-mannosaminyl-1,4-N-acetyl-D- glucosaminyldiphosphoundecaprenol + CDPglycerol => CMP + Teichoic acid  (cytosol)

87. Cofactor Pool
   0.005 BIOT + 0.005 PAN + 0.005 Pyridoxol + 0.005 Folate + 0.005 Nicotinamide + 0.005 ABEE + 0.005 Riboflavin + 0.005 Thiamin + 0.005 Co2+ + 0.005 Mn2+ + 0.005 Mg + 0.005 Na+ + 0.005 Ca2+ + 0.005 Fe2+ + 0.005 K+ + 0.005 Cl- + 0.005 Acetyl-CoA + 0.0005 CoA + 0.0005 FAD + 0.005 NAD + 0.005 NADH + 0.005 NADP + 0.005 NADPH + 0.005 ATP + 0.005 ADP + 0.5 Phosphate + 0.005 PPi + 0.005 GTP + 0.005 GDP => Cofactor Pool  (cytosol)

88. DNA replication
   dATP + 0.5 dCTP + TTP + 0.5 dGTP + 4 ATP + H2O => DNA replication + 4 ADP + 4 Phosphate + PPi  (cytosol)

89. protoporphyrinogen oxidase anaerobic
   ProtoporphyrinogenIX => 6 H+ + Protoporphyrin  (cytosol)

90. Acetyl-Coa Carboxylase (Biotin-Dependent), EC 6.4.1.2
   Carboxybiotin-carboxyl-carrier protein + Acetyl-CoA <=> Holo-[carboxylase] + Malonyl-CoA  (cytosol)
   Genes: lfr:LC40_0226

91. biotin carboxylase, EC 6.3.4.14
   ATP + H2CO3 + Holo-[carboxylase] <=> ADP + Phosphate + H+ + Carboxybiotin-carboxyl-carrier protein  (cytosol)
   Genes: caz:CARG_07740

Genes: micg:GJV80_20440, ain:Acin_1215, rcp:RCAP_rcc02751, caz:CARG_09665, mfj:MFLOJ_16850, cfus:CYFUS_007056, wma:WM2015_2827, ros:CTJ15_09545, cap:CLDAP_13880, caz:CARG_08310, caz:CARG_07860, rpc:RPC_4017, brk:CWS35_01960, xau:Xaut_1400, bbt:BBta_6984, boi:BLM15_06860, mbas:ALGA_0544, caz:CARG_06885, bcv:Bcav_0242, bfa:Bfae_09350, rhj:HZY79_12550, caz:CARG_01810, caz:CARG_00425, caz:CARG_04025, caz:CARG_04030, caz:CARG_05615, caz:CARG_00770, apre:CNX65_00800, caz:CARG_06270, caz:CARG_07220, hha:Hhal_1602, caz:CARG_05940, caz:CARG_03900, lfr:LC40_0226, nth:Nther_0884, caz:CARG_00790, aft:BBF96_05545, ehr:EHR_12850, dru:Desru_3401, caz:CARG_07740, cqf:GBG65_17490, caz:CARG_08180, caz:CARG_06815, caz:CARG_06805, caz:CARG_05090, kst:KSMBR1_2007, caz:CARG_02725, dal:Dalk_2742, mvq:MYVA_1393, lagg:B0E33_10030, cfk:CFRA_11070, caz:CARG_02375, caz:CARG_07330, llm:llmg_2331, caz:CARG_00220, caz:CARG_09035, caz:CARG_07780, chz:CHSO_2553, mik:FOE78_04005, lys:LBYS11_11750, caz:CARG_02780, caz:CARG_01005, caz:CARG_02890, caz:CARG_00535, caz:CARG_05185, caz:CARG_07035, caz:CARG_01210, bhz:ACR54_02708, caz:CARG_04970, caz:CARG_03195, fva:FV113G1_20550, fps:FP1644, aau:AAur_0318, caz:CARG_09265, caz:CARG_07655